4 hydroxyphenylacetate catabolism in an organism or community that the file does not name
Subsystem of ST32116_grampos_2022gapclosed (jeremymchacon/comets_protocols), a genome-scale metabolic model of an organism or community that the file does not name. It holds 6 reactions and 6 genes.
The model file names no subsystems; reactions are grouped by the subsystem or pathway that their identifiers have in BiGG, VMH, KEGG or MetaCyc, so a group may be only a fragment of its pathway.

reaction | equation | compartment | EC | gene rule | PMID
HPA3MO: 4 hydroxyphenylacetate 3 monooxygenase nadh | H+ + NADH + O2 + 4-Hydroxyphenylacetate → H2O + NAD+ + 3-4-Dihydroxyphenylacetate | cytosol | 1.14.14.9 | ST2774273759 | -
DHPDO: 3 4 dihydroxyphenylacetate 2 3 dioxygenase | O2 + 3-4-Dihydroxyphenylacetate → H+ + 2-Hydroxy-5-carboxymethylmuconate-Semialdehyde | cytosol | 1.13.11.15 | - | -
CMCMSAD: 4 carboxy 2 hydroxymuconate 6 semialdehyde dehydrogenase | H2O + NAD+ + 2-Hydroxy-5-carboxymethylmuconate-Semialdehyde → 2 H+ + NADH + 5-Carboxymethyl-2-hydroxymuconate | cytosol | 1.2.1.60 | G_ST2774270784 or ST2774273951 or ST2774274257 | -
OPTCCL: 5 carboxy 2 oxohept 3 enedioate decarboxylation | H+ + 5-Carboxy-2-oxohept-3-enedioate → CO2 + 2-Hydroxyhepta-2-4-dienedioate | cytosol | - | G_ST2774274860 or ST2774275720 | -
4HOXPACMOF_1: 4 hydroxyphenylacetate 3 monooxygenase FADH2 | FADH2 + O2 + 4 Hydroxyphenylacetic acid C8H8O3 → FAD + H2O + 3-4-Dihydroxyphenylacetate | cytosol | 1.14.14.9 | - | -
34DHPACDO: 3 4 dihydroxyphenylacetate 2 3 dioxygenase | O2 + 3-4-Dihydroxyphenylacetate → H+ + 2-Hydroxy-5-carboxymethylmuconate-Semialdehyde | cytosol | 1.13.11.15 | - | -

Genes: G_ST2774270784, ST2774273951, ST2774274257, ST2774273759, G_ST2774274860, ST2774275720